Automatically generated model for Zebrafish-Muscle-het - Zebrafish-Muscle-het (SimonLammmm/ad-pd-retinoid): Fatty Acid Metabolism
Organism: an organism or community that the file does not name
5 reactions.
The model file names no subsystems; reactions are grouped by the subsystem or pathway that their identifiers have in BiGG, VMH, KEGG or MetaCyc, so a group may be only a fragment of its pathway.

1. malonyl-CoA carboxy-lyase (acetyl-CoA-forming) [cytosol] (MCD), EC 4.1.1.9
   proton + Malonyl-CoA => CO2 + Acetyl-CoA  (cytoplasm)
   KEGG R00233

2. malonyl-CoA carboxy-lyase (acetyl-CoA-forming) [mitochondria] (MCDm), EC 4.1.1.9
   H+ + Malonyl-CoA => CO2 + Acetyl-CoA  (mitochondrial matrix)
   KEGG R00233

3. 1,2-diacyl-sn-glycerol acylhydrolase [extracellular] (LPS2e), EC 3.1.1.3
   H2O + Diacylglycerol => Monoacylglycerol + R total  (extracellular space)
   KEGG R02687

4. Linoleoyl-CoA hydrolase [cytosol] (FACOAE1829Z12Z), EC 3.1.2.2
   H2O [cytoplasm] + Lnlccoa c [membrane] => Coenzyme A [cytoplasm] + Linoleate [membrane]
   KEGG R08177

5. Phosphatidylcholine:sterol O-acyltransferase [plasma membrane] (LCAT1e), EC 2.3.1.43
   Phosphatidylcholine [extracellular space] + Chsterol c [extracellular space] => 1-Lysophosphatidylcholine [membrane] + cholesterol ester [extracellular space]
   KEGG R02114